Reactions with no subsystem in Gardnerella vaginalis ATCC 14019
Subsystem of 525284.18 (emmamglass/Gardnerella_Pangenome), a genome-scale metabolic model of Gardnerella vaginalis ATCC 14019. It holds 100 reactions and 69 genes.
The model names genes by KEGG entries, such as rpe:RPE_1761. These are probably homologs, not this organism's own genes.

reaction | equation | compartment | EC | gene rule | PMID
ATP:adenylylsulfate 3'-phosphotransferase | Adenylylselenate + ATP <=> 3'-Phosphoadenylylselenate + ADP + H+ | cytosol | 2.7.1.25 | rpe:RPE_1761 or abq:ABAZ39_06030 or gak:X907_0578 or azt:TSH58p_03810 | -
acyl-ACP:1-acyl-sn-glycerol-3-phosphate 2-O-acyltransferase | Acyl-[acyl-carrier protein] + 1-Acyl-sn-glycerol 3-phosphate <=> ACP + 1,2-diacyl-sn-glycerol 3-phosphate | cytosol | 2.3.1.51 | gvg:HMPREF0421_20601 or asla:NCTC11923_01548 | -
glycoprotein-phosphatidylinositol phosphatidohydrolase | H2O <=> 1,2-diacyl-sn-glycerol 3-phosphate | cytosol | 3.1.4.50 | - | -
1-tetradecanoyl-sn-glycerol 3-phosphate O-acyltransferase (n-C14:0) | 1-tetradecanoyl-sn-glycerol 3-phosphate + H+ + Myristoyl-ACP <=> 1,2-ditetradecanoyl-sn-glycerol 3-phosphate + ACP | cytosol | 2.3.1.51 | - | -
glycerol-3-phosphate acyltransferase (C14:0) | Glycerol-3-phosphate + Myristoyl-ACP <=> ACP + 1-tetradecanoyl-sn-glycerol 3-phosphate | cytosol | 2.3.1.15 | - | -
Butyryl [Acyl Carrier Protein] Malonyl [Acyl Carrier Protein] C Acyltransferase Decarboxylating | 18 H+ + 15 Butyryl-ACP + 4 Malonyl-acyl-carrierprotein- <=> 4 CO2 + 4 3-Oxohexanoyl-[acp] + 15 ACP | cytosol | - | - | -
CDP-Diacylglycerol pyrophostatase (n-C14:0) | CDP-1,2-ditetradecanoylglycerol + H2O <=> 1,2-ditetradecanoyl-sn-glycerol 3-phosphate + CMP + H+ | cytosol | 3.6.1.26 | - | -
diacylglycerol kinase (n-C14:0) | ATP + 1,2-Diacyl-sn-glycerol ditetradecanoyl <=> ADP + 1,2-ditetradecanoyl-sn-glycerol 3-phosphate | cytosol | 2.7.1.107 | - | -
CTP,CTP,ATP:tRNA cytidylyl,cytidylyl,adenylyltransferase | tRNA precursor + 2 CTP + ATP <=> tRNA with a 3' CCA end + 3 PPi | cytosol | 2.7.7.72 | chu:CHU_2535 | -
ATP:tRNA adenylyltransferase | tRNA with a 3' CC + ATP <=> PPi + H+ + tRNA with a 3' CCA end | cytosol | 2.7.7.72 | chu:CHU_2535 | -
CTP:tRNA cytidylyltransferase | CTP + tRNA precursor <=> tRNA with a 3' cytidine + PPi | cytosol | 2.7.7.72 | chu:CHU_2535 | -
CTP:tRNA cytidylyltransferase | CTP + tRNA with a 3' cytidine <=> tRNA with a 3' CC + PPi + H+ | cytosol | 2.7.7.72 | chu:CHU_2535 | -
ATP:N-acetyl-D-glucosamine 1-phosphotransferase | N-Acetyl-beta-D-glucosamine + ATP <=> 2-acetamido-2-deoxy-1-O-phosphonato-alpha-D-glucopyranose + ADP + H+ | cytosol | 2.7.1.162 | mro:MROS_1678 | -
(Deoxyribonucleotide)n:5'-phospho-(deoxyribonucleotide)m ligase (AMP-forming) | DNA 5'-phosphate + ATP <=> DNA + PPi + AMP | cytosol | 6.5.1.1 | pek:FFJ24_021275 | -
(Deoxyribonucleotide)n:5'-phospho-(deoxyribonucleotide)m ligase (AMP-forming, NMN-forming) | NAD + DNA 5'-phosphate <=> AMP + Nicotinamide ribonucleotide + DNA | cytosol | 6.5.1.2 | rum:CK1_05510 or gvg:HMPREF0421_20836 | -
3'(2'),5'-BISPHOSPHATE-NUCLEOTIDASE-RXN | Adenosine 3-5-bisphosphate + H2O => Phosphate + AMP | cytosol | 3.1.3.7 | dal:Dalk_2742 or kst:KSMBR1_2007 or gvg:HMPREF0421_20492 | -
2-dehydro-L-idonate:NADP+ 5-oxidoreductase | 2-Dehydro-D-galactonate + NADP <=> 2,5-diketo-D-gluconate + NADPH + H+ | cytosol | 1.1.1.274 | gvg:HMPREF0421_20375 | -
Pled | 2 GTP <=> cdiGMP + 2 PPi + 2 H+ | cytosol | 2.7.7.65 | cap:CLDAP_13880 or bsed:DN745_08300 or mbu:Mbur_1899 or gba:J421_2715 or bmx:BMS_2753 or pcay:FRD00_28285 | -
(S)-2-Aceto-2-hydroxybutanoate pyruvate-lyase (carboxylating) | 2-Oxobutyrate + 2-Hydroxyethyl-ThPP <=> 2-Aceto-2-hydroxybutanoate + TPP | cytosol | 2.2.1.6 | gvg:HMPREF0421_20896 | -
(S)-2-Acetolactate pyruvate-lyase (carboxylating) | 2-Hydroxyethyl-ThPP + Pyruvate <=> TPP + (2S)-2-hydroxy-2-methyl-3-oxobutanoate | cytosol | 2.2.1.6 | gvg:HMPREF0421_20896 | -
2-Acetolactate pyruvate-lyase (carboxylating) | Pyruvate + 2-Hydroxyethyl-ThPP <=> TPP + ALCTT | cytosol | 2.2.1.6 | gvg:HMPREF0421_20896 | -
Cyanoglycoside glucohydrolase | Cyanoglycoside + H2O <=> Cyanohydrin + D-Glucose | cytosol | 3.2.1.21 | noa:BKM31_32915 or now:GBF35_11770 | -
B-Galactosidase | Galactose + D-Glucose => LACT + H2O | cytosol | 3.2.1.108, 3.2.1.23 | gvg:HMPREF0421_21247 or gvg:HMPREF0421_20100 or lrs:PX52LOC_03356 or bbp:BBPR_0482 or alus:STSP2_02529 | -
Udp Glucose Nad 6 Oxidoreductase | H2O + NAD + UDP-glucose => UDPglucuronate + NADH + 4 H+ | cytosol | - | sst:SSUST3_0748 | -
N-Acetylmuramoyl-Ala amidohydrolase | N-Acetylmuramoyl-Ala + H2O <=> N-Acetyl-D-muramoate + L-Alanine | cytosol | 3.5.1.28 | aur:HMPREF9243_1865 or lagl:BEN83_03485 or cth:Cthe_0605 or aft:BBF96_05200 | -
Protein synthesis (B. subtilis) | 0.2801 L-Asparagine + 0.4928 L-Glutamate + 0.7723 Glycine + 0.5051 L-Alanine + 0.6114 L-Lysine + 0.2801 L-Aspartate + 0.3653 L-Arginine + 0.4928 L-Glutamine + 0.4091 L-Serine + 0.2145 L-Methionine + 0.1028 L-Tryptophan + 0.3329 L-Phenylalanine + 0.2097 L-Tyrosine + 0.1073 L-Cysteine + 0.6555 L-Leucine + 0.1546 L-Histidine + 0.3041 L-Proline + 0.5807 L-Valine + 0.3526 L-Threonine + 0.5107 L-Isoleucine <=> Protein | cytosol | - | - | -
rxn05787 | Protein <=> L-Glutamyl-tRNA-Glu | cytosol | - | - | -
L Glutamate Trna Glu Ligase Amp Forming | 33 ATP + 26 L-Glutamate + 12 tRNA-Glu <=> 22 PPi + 43 AMP + 39 H+ + 6 L-Glutamyl-tRNA-Glu | cytosol | - | - | -
Glutamyl-tRNA synthetase, mitochondrial | ATP + L-Glutamate <=> PPi + AMP + L-Glutamyl-tRNA-Glu | cytosol | - | - | -
Protein biosynthesis | 0.5 L-Alanine + 0.25 L-Arginine + 0.5 L-Asparagine + 0.5 L-Aspartate + 0.05 L-Cysteine + 0.25 L-Glutamine + 0.5 L-Glutamate + 0.5 Glycine + 0.05 L-Histidine + 0.5 L-Isoleucine + 0.5 L-Leucine + 0.5 L-Lysine + 0.25 L-Methionine + 0.5 L-Phenylalanine + 0.25 L-Proline + 0.5 L-Serine + 0.5 L-Threonine + 0.05 L-Tryptophan + 0.25 L-Tyrosine + 0.5 L-Valine + H2O + 20 ATP => Protein biosynthesis + 20 ADP + 20 Phosphate | cytosol | - | - | -
Biomass Reaction | 0.4 Protein biosynthesis + 0.15 RNA transcription + 0.05 DNA replication + 0.05 Lipid + 0.2 Cofactor Pool + 20 H2O + 20 ATP => Biomass + 20 ADP + 20 Phosphate | cytosol | - | - | -
Os03g0599800 protein | UDP-L-arabinofuranose <=> UDP-L-arabinose | cytosol | 5.4.99.30 | gvg:HMPREF0421_20414 or lacy:A4V08_23345 | -
L-lysine:[tRNA(Ile2)]-cytidine34 ligase (AMP-forming) | [tRNA(Ile2)]-cytidine34 + ATP + L-Lysine <=> [tRNA(Ile2)]-lysidine34 + H2O + PPi + AMP | cytosol | 6.3.4.19 | dge:Dgeo_0991 or gvg:HMPREF0421_20440 | -
Atp:L-Selenomethione S-Adenosyltransferase | Selenomethionine + H2O + ATP <=> Se-Adenosylselenomethionine + Phosphate + PPi + H+ | cytosol | 2.5.1.6 | gvg:HMPREF0421_20762 | -
R05617_c | 14 Farnesylfarnesylgeraniol + 37 1-4-Dihydroxy-2-naphthoate <=> 47 2dmmq7 + 27 CO2 + 14 PPi + 135 H+ | cytosol | - | gvg:HMPREF0421_20560 | -
tRNA-guanine:queuine tRNA-ribosyltransferase | Base Q + tRNA guanine <=> tRNA queuine + Guanine | cytosol | 2.4.2.29 | gvg:HMPREF0421_20187 | -
Glycodeoxycholate amidohydrolase | Glycodeoxycholate + H2O <=> Deoxycholate + Glycine | cytosol | 3.5.1.24 | metg:HT051_02635 | -
tRNA uridine 5-carboxymethylaminomethyl modification | 5-Formyltetrahydrofolate + AH2 + tRNA containing s2U + Glycine <=> A + tRNA containing cnm5s2U + H2O + Tetrahydrofolate | cytosol | - | drm:Dred_3324 or stem:CLM74_21280 | -
Threonine dehydrogenase | H2O + NAD + L-Threonine <=> NADH + Acetate + Glycine + 2 H+ | cytosol | - | - | -
O3-Acetyl-L-serine acetate-lyase (adding hydrogen sulfide) | H2S2O3 + O-Acetyl-L-serine + trdrd <=> Sulfite + Acetate + H+ + L-Cysteine + trdox | cytosol | 2.5.1.47, 2.5.1.49 | gvg:HMPREF0421_21031 or pfla:Pflav_073950 | -
biotin synthase (ala-L producing) | Dethiobiotin + L-Cysteine => L-Alanine + 2 H+ + BIOT | cytosol | - | - | -
Cofactor Pool | 0.005 ABEE + 0.005 Mn2+ + 0.005 Na+ + 0.005 Ca2+ + 0.005 Fe2+ + 0.005 K+ + 0.005 BIOT + 0.005 PAN + 0.005 Pyridoxol + 0.005 Folate + 0.005 Nicotinamide + 0.005 Riboflavin + 0.005 Thiamin + 0.005 Co2+ + 0.005 Mg + 0.005 Cl- + 0.005 Acetyl-CoA + 0.0005 CoA + 0.0005 FAD + 0.005 NAD + 0.005 NADH + 0.005 NADP + 0.005 NADPH + 0.005 ATP + 0.005 ADP + 0.5 Phosphate + 0.005 PPi + 0.005 GTP + 0.005 GDP => Cofactor Pool | cytosol | - | - | -
R02818 | L-Cysteine => L-Serine | cytosol | - | - | -
L-serine:tRNASec ligase (AMP-forming) | tRNA(Sec) + ATP + L-Serine <=> L-Seryl-tRNA(Sec) + 2 ADP + PPi + AMP | cytosol | 6.1.1.11 | gvg:HMPREF0421_20415 | -
Phosphatidylserine Synthase, Yeast-Specific | L-Serine + 0.01 CDP-diacylglycerol <=> CMP + H+ + 0.01 ps_BS | cytosol | - | - | -
Taurodeoxycholate amidohydrolase | Taurodeoxycholate + H2O <=> Taurine + Deoxycholate | cytosol | 3.5.1.24 | metg:HT051_02635 | -
1,4-alpha-glucan branching enzyme / starch branching enzyme class II (SBE2-1) | 2 Amylose <=> Starch | cytosol | 2.4.1.18 | gvg:HMPREF0421_20988 | -
[matodextrin has been excluded, C unbalanced]beta-amylase (BMY1) / 1,4-alpha-D-glucan maltohydrolase | Starch + H2O <=> Maltose | cytosol | 3.2.1.2 | gvg:HMPREF0421_20224 or gvg:HMPREF0421_20921 or gvg:HMPREF0421_20243 or gvg:HMPREF0421_20579 | -
Alpha-Amylase, Amy3, Putative / 1,4-Alpha-D-Glucan Glucanohydrolase, Putative | Starch <=> Dextrin | cytosol | 3.2.1.1 | gvg:HMPREF0421_20243 or gvg:HMPREF0421_20579 | -
Isomaltase | 2 H2O + Dextrin <=> 2 ALPHA-D-GLUCOSE | cytosol | 3.2.1.10 | gvg:HMPREF0421_20204 | -
R06199 | H2O + Dextrin <=> ALPHA-D-GLUCOSE | cytosol | 3.2.1.10, 3.2.1.3 | gvg:HMPREF0421_20204 | -
Dolichyl-Diphosphooligosaccharide:Protein-L-Asparagine Oligopolysaccharidotransferase | Protein asparagine + Oligosaccharide-PP-Dol <=> Glycoprotein with the oligosaccharide chain attached by N-glycosyl linkage to protein L-asparagine + Dolichyl diphosphate | cytosol | 2.4.1.119, 2.4.99.18 | ndv:NDEV_0103 | -
Monocarboxylic acid amide amidohydrolase | Monocarboxylic acid amide + H2O <=> Carboxylic acid + NH3 | cytosol | 3.5.1.4 | lagg:B0E33_10030 or vei:Veis_0353 | -
Fructokinase | ATP + D-Fructose <=> ADP + H+ + D-fructose-6-phosphate | cytosol | 2.7.1.1, 2.7.1.4 | gvh:HMPREF9231_0350 | -
Atp R Mevalonate 5 Phosphotransferase | 9 ATP + 2 Mevalonic acid => 9 5-phosphomevalonate + 9 ADP + 11 H+ | cytosol | - | gvg:HMPREF0421_21153 | -
dTDPglucose 4-epimerase | dTDPglucose <=> dTDP-galactose | cytosol | 5.1.3.2 | gvg:HMPREF0421_21174 or con:TQ29_09885 | -
Glucose 6-Phosphate Dehydrogenase (G6P-A) | NADP + 6-O-phosphonato-alpha-D-glucopyranose <=> NADPH + H+ + 6-phospho-D-glucono-1-5-lactone | cytosol | 1.1.1.49 | gvg:HMPREF0421_21326 | -
Se-Adenosylselenohomocysteine hydrolase | Se-Adenosylselenohomocysteine + H2O <=> Selenohomocysteine + Adenosine | cytosol | 3.3.1.1 | gvg:HMPREF0421_20382 | -
Udp-Glucose:1,2-Diacyl-3-O-(Alpha-D-Glucopyranosyl)-Sn-Glycerol (1->2) Glucosyltransferase | 1,2-Diacyl-3-O-(alpha-D-glucopyranosyl)-sn-glycerol + UDP-glucose <=> Glcalpha1->2Glcalpha1->3acyl2Gro + UDP | cytosol | 2.4.1.208 | fma:FMG_0874 | -
biotin carboxylase | ATP + H2CO3 + Holo-[carboxylase] <=> Carboxybiotin-carboxyl-carrier protein + ADP + Phosphate + H+ | cytosol | 6.3.4.14 | gvg:HMPREF0421_21230 | -
Phosphatidylglycerol synthase (n-C14:0) | CDP-1,2-ditetradecanoylglycerol + Glycerol-3-phosphate <=> Phosphatidylglycerophosphate ditetradecanoyl + CMP | cytosol | 2.7.8.5 | - | -
Lipid composition | 0.005 Phosphatidylglycerophosphate ditetradecanoyl + 0.005 Phosphatidylglycerophosphate dihexadecanoyl + 0.005 Phosphatidylglycerol dioctadecanoyl + 0.005 Diglucosyl-1,2 dipalmitoylglycerol + 0.005 Diglucosyl-1,2 dimyristoylglycerol + 0.005 Monoglucosyl-1,2 dipalmitoylglycerol + 0.005 Monoglucosyl-1,2 dimyristoylglycerol => Lipid | cytosol | - | - | -
rxn06999 | Phosphatidylethanolamine <=> 1,2-Diacyl-sn-glycerol | cytosol | 2.7.-.- | - | -
UGT2_BS | 3 UDP-glucose + 0.01 1,2-Diacyl-sn-glycerol <=> 0.01 t12dg_BS + 3 UDP + 3 H+ | cytosol | - | - | -
UDP-glucosyltransferase (triglucosyl) | d12dg_BS + UDP-glucose <=> UDP + H+ + t12dg_BS | cytosol | - | - | -
UDP-glucosyltransferase (monoglucosyl) | UDP-glucose + 1,2-Diacyl-sn-glycerol <=> UDP + H+ + m12dg_BS | cytosol | - | - | -
UDP-glucosyltransferase (diglucosyl) | m12dg_BS + UDP-glucose <=> UDP + H+ + d12dg_BS | cytosol | - | - | -
2-(S-Glutathionyl)acetyl chloride:glutathione R-transferase | GSH + 2-(S-Glutathionyl)acetyl chloride <=> 2-(S-Glutathionyl)acetyl glutathione | cytosol | 2.5.1.18 | - | -
DNA replication | dATP + 0.5 dCTP + TTP + 0.5 dGTP + 4 ATP + H2O => DNA replication + 4 ADP + 4 Phosphate + PPi | cytosol | - | - | -
TECA4S | 30 UDP-N-acetyl-D-galactosamine + H2O + 30 UDP-glucose <=> tcam + 30 UDP + 30 H+ + 30 UMP | cytosol | - | - | -
Minor Teichoic Acid Synthesis (N=30) | 30 H2O + 30 UDP-glucose + 30 UDP-N-acetyl-D-galactosamine <=> tcam + 30 UDP + 60 H+ + 30 UMP | cytosol | - | - | -
RNA transcription | 0.5 CTP + 0.5 UTP + 2 ATP + 0.5 GTP + H2O => RNA transcription + 2 ADP + 2 Phosphate + PPi | cytosol | - | - | -
myristoyl-UDP-glucosyltransferase (monoglucosyl) | 1,2-Diacyl-sn-glycerol ditetradecanoyl + UDP-glucose <=> Monoglucosyl-1,2 dimyristoylglycerol + UDP | cytosol | - | - | -
myristoyl-UDP-glucosyltransferase (diglucosyl) | UDP-glucose + Monoglucosyl-1,2 dimyristoylglycerol <=> Diglucosyl-1,2 dimyristoylglycerol + UDP | cytosol | - | - | -
acyl-CoA:malonyl-CoA C-acyltransferase (decarboxylating, oxoacyl- | Dihydromonacolin L => 11 NADPH + S-Adenosyl-L-methionine + Acetyl-CoA + 10 H+ + 8 Malonyl-CoA | cytosol | 2.3.1.161 | - | -
S-adenosyl-L-methionine:rRNA (guanine-N2-)-methyltransferase | S-Adenosyl-L-methionine + rRNA <=> rRNA containing N2-methylguanine + S-Adenosyl-homocysteine | cytosol | 2.1.1.171, 2.1.1.172, 2.1.1.173 | dsf:UWK_00711 or gvg:HMPREF0421_20525 or gvg:HMPREF0421_21145 or lxy:O159_26620 | -
S-Adenosyl-L-methionine:tRNA (guanine-N1-)-methyltransferase | S-Adenosyl-L-methionine + tRNA guanine <=> tRNA containing N1-methylguanine + S-Adenosyl-homocysteine + H+ | cytosol | - | gvg:HMPREF0421_21144 | -
Fatty acid oxidation (octadecanoate) | 8 FADH2 + 8 NADH + PPi + AMP + 9 Acetyl-CoA + 9 H+ => 8 H2O + ATP + 8 NAD + 9 CoA + 8 FAD + ocdca | cytosol | - | - | -
Phospholipase A2 (phosphatidate, n-C18:0) (periplasm) | 1,2-dioctadecanoyl-sn-glycerol 3-phosphate + H2O <=> ocdca + 1-octadecanoyl-sn-glycerol 3-phosphate + 2 H+ | cytosol | 3.1.1.4 | - | -
Fatty acid oxidation (octadecanoate:ubiquinone) | 8 H2O + ATP + 8 NAD + 9 CoA + ocdca + 8 Ubiquinone-8 <=> 8 NADH + PPi + AMP + 9 Acetyl-CoA + 9 H+ + 8 Ubiquinol-8 | cytosol | - | - | -
rxn06477 | Cycloartenol <=> Zymosterol | cytosol | - | - | -
rxn03190 | 2 CO2 + Zymosterol => 6 NADPH + 6 O2 + 6 H+ | cytosol | 1.1.1.170, 1.1.1.270, 1.14.13.72 | - | -
para-aminobenzoate synthetase component II | L-Glutamine + Chorismate => Pyruvate + L-Glutamate + H+ + ABEE | cytosol | - | - | -
rxn40941_c | ATP + L-Glutamate + Histamine => ADP + Phosphate + H+ | cytosol | 6.3.2.18 | - | -
L-Aspartate:ammonia ligase (ADP-forming) | ATP + NH3 + L-Aspartate => L-Asparagine + ADP + Phosphate + H+ | cytosol | 6.3.1.4 | - | -
Phosphatidylglycerol synthase (n-C16:0) | CDP-1,2-dihexadecanoylglycerol + Glycerol-3-phosphate <=> Phosphatidylglycerophosphate dihexadecanoyl + CMP | cytosol | 2.7.8.5 | - | -
Lysdh | NAD + L-Lysine => NADH + NH3 + 2 H+ + delta1-Piperideine-6-L-carboxylate | cytosol | 1.4.1.18 | - | -
dihydrodipicolinate reductase | delta1-Piperideine-6-L-carboxylate + NADP => Dihydrodipicolinate + NADPH + H+ | cytosol | - | - | -
DIHYDRODIPICSYN-RXN | Dihydrodipicolinate => Pyruvate + L-Aspartate4-semialdehyde | cytosol | - | - | -
CDP diacylglycerol inositon 3-phosphatidyltransferase | L-Inositol + CDP-1,2-dihexadecanoylglycerol <=> CMP + H+ + 1-Phosphatidyl-myo-inositol | cytosol | - | - | -
phospholipase C | H2O + 1-Phosphatidyl-myo-inositol <=> 1,2-Diacyl-sn-glycerol dihexadecanoyl + H+ + Inositol 1-phosphate | cytosol | - | - | -
palmitoyl-UDP-glucosyltransferase (monoglucosyl) | UDP-glucose + 1,2-Diacyl-sn-glycerol dihexadecanoyl <=> Monoglucosyl-1,2 dipalmitoylglycerol + UDP | cytosol | - | - | -
palmitoyl-UDP-glucosyltransferase (diglucosyl) | UDP-glucose + Monoglucosyl-1,2 dipalmitoylglycerol <=> Diglucosyl-1,2 dipalmitoylglycerol + UDP | cytosol | - | - | -
rxn07060 | H2O => L-Serine | cytosol | 3.2.1.110 | - | -
Urea Amidohydrolase | 2 H2O + 2 Urea => 2 CO2 + 3 NH3 | cytosol | - | - | -
Sulfite Reductase (NADPH) | 3 NADP + H2S => 3 NADPH + 3 H+ + Sulfite | cytosol | 1.8.1.2 | - | -
cardiolipin synthase (periplasmic, n-C18:0) | 2 Phosphatidylglycerol dioctadecanoyl <=> cardiolipin tetraoctadecanoyl + Glycerol | cytosol | - | - | -
cardiolipin hydrolase (periplasm, n-C18:0) | cardiolipin tetraoctadecanoyl + H2O <=> 1,2-dioctadecanoyl-sn-glycerol 3-phosphate + Phosphatidylglycerol dioctadecanoyl | cytosol | - | - | -
rxn41785_c | 2 Oxidized-ferredoxins + NAD + 2 Formate <=> 2 Reduced-ferredoxins + NADH + 2 CO2 + H+ | cytosol | 1.17.1.11 | - | -
rxn41598_c | 40 H2O + 40 ATP + N2 + 12 Reduced-ferredoxins <=> 40 ADP + 40 Phosphate + 2 NH3 + 26 H+ + 3 H2 + 12 Oxidized-ferredoxins | cytosol | 1.18.6.2 | - | -